One subsystem of Gut microbiome atlas model msp_0689, a genome-scale metabolic model of Clostridiales bacterium UBA1701 / Clostridia bacterium CIM:MAG 26 (metagenomic species pangenome msp_0689): 10 reactions.
The model file names no subsystems; reactions are grouped by the subsystem or pathway that their identifiers have in BiGG, VMH, KEGG or MetaCyc, so a group may be only a fragment of its pathway.

- 4-Hydroxy-2-oxoglutarate → Pyruvate + Glyoxalate in the cytosol. 4-Hydroxy-2-oxoglutarate glyoxylate-lyase (EC 4.1.3.16, 4.1.1.3, 4.1.2.14), no gene assigned.
- NADPH + Glyoxalate + H+ → NADP + Glycolate in the cytosol. Glycolate:NADP+ oxidoreductase (EC 1.1.1.79, 1.1.1.26), no gene assigned.
- O2 + Glycolate → H2O2 + Glyoxalate in the cytosol. (S)-2-Hydroxy-acid:oxygen 2-oxidoreductase (EC 1.1.3.15), no gene assigned.
- NADH + Glyoxalate + H+ → NAD + Glycolate in the cytosol. Glycolate:NAD+ oxidoreductase (EC 1.1.1.26, 1.1.1.29), no gene assigned.
- NAD + Formate → NADH + CO2 in the cytosol. Formate:NAD+ oxidoreductase (EC 1.2.1.2), no gene assigned.
- NAD + Glycine + Tetrahydrofolate ⇌ NADH + CO2 + NH3 + 5-10-Methylenetetrahydrofolate in the cytosol. glycine synthase (EC 2.1.2.10), no gene assigned.
- H2O + NAD + Glycolaldehyde → NADH + 2 H+ + Glycolate in the cytosol. glycolaldehyde:NAD+ oxidoreductase (EC 1.2.1.21), no gene assigned.
- H2O + 2-Phosphoglycolate → Phosphate + H+ + Glycolate in the cytosol. 2-Phosphoglycolate phosphohydrolase (EC 3.1.3.18), no gene assigned.
- (R)-3-Hydroxybutanoyl-CoA ⇌ H2O + Crotonyl-CoA in the cytosol. (3R)-3-Hydroxybutanoyl-CoA hydro-lyase (EC 4.2.1.55), no gene assigned.
- 2-Oxoglutarate + L-Glutamine + 2 H+ + 2 Reducedferredoxin → 2 L-Glutamate + 2 Oxidizedferredoxin in the cytosol. L-Glutamate:ferredoxin oxidoreductase (transaminating) (EC 1.4.7.1), no gene assigned.

Subsystem: Glyoxylate and dicarboxylate metabolism